AGORA 1.03 Fusobacterium mortiferum ATCC 9817: Methionine and cysteine metabolism
Organism: Fusobacterium mortiferum ATCC 9817
12 reactions and 10 genes.

reaction | equation | compartment | EC | gene rule | PMID
AHCYSNS_r: S-adenosylhomocysteine nucleosidase reversible | S-Adenosyl-L-homocysteine + H2O <-> Adenine + S-Ribosyl-L-homocysteine | cytosol | 3.2.2.9 | 469616.3.peg.922 | -
RHC: ribosylhomocysteinase | H2O + S-Ribosyl-L-homocysteine -> L-homocysteine + D-ribose | cytosol | - | - | -
AHSERL3: O-Acetyl-L-homoserine acetate-lyase | O-Acetyl-L-homoserine + Reduced thioredoxin + thiosulfate(2-) <-> acetate + H+ + L-homocysteine + Sulfite + Oxidized thioredoxin | cytosol | - | 469616.3.peg.1428 | -
CYSS3r: cysteine synthase (Thiosulfate) | O-Acetyl-L-serine + Reduced thioredoxin + thiosulfate(2-) <-> acetate + L-cysteine + H+ + Sulfite + Oxidized thioredoxin | cytosol | - | 469616.3.peg.82 | -
CYSDS: Cysteine Desulfhydrase | L-cysteine + H2O -> Hydrogen sulfide + Ammonium + pyruvate | cytosol | 4.4.1.1, 4.4.1.28, 4.4.1.8 | - | -
AHSERL2: O-acetylhomoserine (thiol)-lyase | O-Acetyl-L-homoserine + Hydrogen sulfide -> acetate + H+ + L-homocysteine | cytosol | 2.5.1.49 | 469616.3.peg.1428 | -
METS: Methionine Synthase | 5-Methyltetrahydrofolate + L-homocysteine -> H+ + L-methionine + 5,6,7,8-Tetrahydrofolate | cytosol | 2.1.1.13 | 469616.3.peg.35 | -
METAT: Methionine Adenosyltransferase | ATP + H2O + L-methionine -> S-Adenosyl-L-methionine + phosphate + Diphosphate | cytosol | 2.5.1.6 | 469616.3.peg.1044 or 469616.3.peg.240 | -
CYSS: cysteine synthase | O-Acetyl-L-serine + Hydrogen sulfide -> acetate + L-cysteine + H+ | cytosol | 2.5.1.47, 2.5.1.65 | 469616.3.peg.82 | -
SHSL2: O-succinylhomoserine lyase (H2S), irreversible | Hydrogen sulfide + O-Succinyl-L-homoserine -> H+ + L-homocysteine + Succinate | cytosol | 2.5.1.-, 2.5.1.48 | 469616.3.peg.1428 | -
SERATi: Serine acetyltransferase (EC 2.3.1.30) | Acetyl-CoA + L-serine -> O-Acetyl-L-serine + CoA | cytosol | - | 469616.3.peg.190 or 469616.3.peg.646 | -
r0060: L-Serine Ammonia-Lyase Ec:4.3.1.17 | L-serine -> Ammonium + pyruvate | cytosol | - | 469616.3.peg.2245 and 469616.3.peg.2459 | -

Genes: 469616.3.peg.922, 469616.3.peg.1428, 469616.3.peg.82, 469616.3.peg.1044, 469616.3.peg.240, 469616.3.peg.35, 469616.3.peg.190, 469616.3.peg.646, 469616.3.peg.2245, 469616.3.peg.2459